The Consensus Genome-Scale Metabolic Model of Yeast (hongzhonglu/digital_cell_course): Glutathione metabolism
Organism: Saccharomyces cerevisiae S288C
13 reactions and 20 genes.

1. hydrogen peroxide reductase (thioredoxin), EC 1.11.1.15
   H+ + hydrogen peroxide + TRX1 -> 2 H2O + TRX1 disulphide  (peroxisome)
   Genes: (TRX2 and AHP1) or (TRX1 and AHP1)
   Evidence: PMID 14640681
   Note: MetaNetX ID curated (PR #220) | model.S(608,437) curated (PR #222)

2. thioredoxin, EC 1.11.1.15
   H+ + hydrogen peroxide + TRX1 -> 2 H2O + TRX1 disulphide  (nucleus)
   Genes: (TRX2 and DOT5) or (DOT5 and TRX1)
   Evidence: PMID 12730197
   Note: MetaNetX ID curated (PR #220) | model.S(607,795) curated (PR #222)

3. thioredoxin reductase (NADPH), EC 1.8.1.9
   NADPH + TRX1 disulphide -> NADP(+) + TRX1  (cytoplasm)
   Genes: (TRR1 and TRX2) or (TRR1 and TRX1) or TRR1
   Note: alternative MetaNetX ID MNXR137353 (PR #220) | model.S(601,796) curated (PR #222)

4. Cys-Gly metallodipeptidase DUG1 (EC 3.4.13.-) (Deficient in utilization of glutathione protein 1) (GSH degradosomal complex subunit DUG1)
   H2O + R-S-Cysteinylglycine <-> L-glycine + S-Substituted L-cysteine  (cytoplasm)
   Genes: DUG1
   Note: added after new annotation (PR #142)

5. glutathione synthetase, EC 6.3.2.3
   ATP + L-gamma-glutamyl-L-cysteine + L-glycine -> ADP + glutathione + H+ + phosphate  (cytoplasm)
   Genes: GSH2

6. g-glutamyltransferase, EC 2.3.2.2, 3.4.19.13
   glutathione + L-alanine -> L-cysteinylglycine + L-gamma-glutamyl-L-alanine  (cytoplasm)
   Genes: ECM38

7. L-cysteinylglycine dipeptidase, EC 3.4.13.-
   H2O + L-cysteinylglycine <-> L-cysteine + L-glycine  (cytoplasm)
   Genes: DUG1
   Note: added after new annotation (PR #142)

8. gamma-glutamylcysteine synthetase, EC 6.3.2.2
   ATP + L-cysteine + L-glutamate -> ADP + H+ + L-gamma-glutamyl-L-cysteine + phosphate  (cytoplasm)
   Genes: GSH1

9. glutathione peridoxase, EC 1.11.1.15, 1.11.1.9
   2 glutathione + hydrogen peroxide -> glutathione disulfide + 2 H2O  (cytoplasm)
   Genes: URE2 or GPX2 or GRX1 or GRX2 or HYR1 or GPX1
   Note: rxnDirection curated (PR #227)

10. Glutathione-specific gamma-glutamylcyclotransferase (Gamma-GCG) (EC 4.3.2.-)
   glutathione -> L-cysteinylglycine + 5-oxo-L-proline  (cytoplasm)
   Genes: GCG1
   Note: added after new annotation (PR #142)

11. S-adenosylmethioninamine:cadaverine 3-aminopropyltransferase, EC 2.5.1.16
   S-adenosylmethioninamine + cadaverine -> 5'-S-methyl-5'-thioadenosine + H+ + aminopropylcadaverine  (cytoplasm)
   Genes: SPE3 or SPE4
   Note: New rxns from databases curation (PR #304)

12. glutathione oxidoreductase, EC 1.8.1.7
   glutathione disulfide + H+ + NADPH -> 2 glutathione + NADP(+)  (mitochondrion)
   Genes: GRX5 and GLR1
   Evidence: PMID 14672937

13. glutathione peroxidase, mitochondria
   2 glutathione + hydrogen peroxide -> glutathione disulfide + 2 H2O  (mitochondrion)
   Genes: GRX5
   Evidence: PMID 12138088
   Note: rxnDirection curated (PR #227)

Genes: ECM38, GSH1, GRX5, GLR1, URE2, GPX2, GRX1, GRX2, HYR1, GPX1, GSH2, TRX2, AHP1, TRX1, DOT5, TRR1, GCG1, DUG1, SPE3, SPE4